De Novo Triacylglycerol Biosynthesis TG(18:3(9Z,12Z,15Z)/22:1(13Z)/22:6(4Z,7Z,10Z,13Z,16Z,19Z)) (SMP0091254, PW092274)

Organism: Rattus norvegicus
Category: Metabolic
Propagated by homology from PW026574

Summary:
A triglyceride (TG, triacylglycerol, TAG, or triacylglyceride) is an ester derived from glycerol and three fatty acids. Triglycerides are the main constituents of body fat in humans and other animals, as well as vegetable fat. They are also present in the blood to enable the bidirectional transference of adipose fat and blood glucose from the liver, and are a major component of human skin oils (Wikipedia). De novo biosynthesis of triglycerides is also known as the phosphatidic acid pathway, and it is mainly associated with the liver and adipose tissue. All membrane-localized enzymes are coloured dark green in the image. First, dihydroxyacetone phosphate (or glycerone phosphate) from glycolysis is used by the cytosolic enzyme glycerol-3-phosphate dehydrogenase [NAD(+)] to synthesize sn-glycerol 3-phosphate. Second, the mitochondrial outer membrane enzyme glycerol-3-phosphate acyltransferase esterifies an acyl-group to the sn-1 position of sn-glycerol 3-phosphate to form 1-acyl-sn-glycerol 3-phosphate (lysophosphatidic acid or LPA). The next three steps are localized to the endoplasmic reticulum membrane. The enzyme 1-acyl-sn-glycerol-3-phosphate acyltransferase converts LPA into phosphatidic acid (1,2-diacyl-sn-glycerol 3-phosphate) by esterifying an acyl-group to the sn-2 position of the glycerol backbone. Next, magnesium-dependent phosphatidate phosphatase catalyzes the conversion of phosphatidic acid into diacylglycerol. Last, the enzyme diacylglycerol O-acyltransferase synthesizes triacylglycerol from diacylglycerol and a fatty acyl-CoA.

Proteins:
Glycerol-3-phosphate dehydrogenase [NAD(+)] (Gpd1l, D3ZAP9); Glycerol-3-phosphate acyltransferase 2, mitochondrial (Gpat2, D3ZI76); 1-acylglycerol-3-phosphate O-acyltransferase 1; Lipin 2; Diacylglycerol O-acyltransferase 1 (Dgat1, Q9ERM3)

Metabolites:
Coenzyme A; DG(18:3(9Z,12Z,15Z)/22:1(13Z)/0:0); Dihydroxyacetone phosphate; Docosahexaenoyl-CoA; Erucoyl-CoA; Glycerol 3-phosphate; Hydrogen Ion; LPA(18:3(9Z,12Z,15Z)/0:0); NAD; NADH; PA(18:3(9Z,12Z,15Z)/22:1(13Z)); Phosphate; TG(18:3(9Z,12Z,15Z)/22:1(13Z)/22:6(4Z,7Z,10Z,13Z,16Z,19Z)); Water; alpha-Linolenoyl-CoA

Reactions:
1. NADH + Dihydroxyacetone phosphate + Hydrogen Ion => NAD + Glycerol 3-phosphate; catalyst: Glycerol-3-phosphate dehydrogenase [NAD(+)], cytoplasmic (Gpd1l)
2. alpha-Linolenoyl-CoA + Glycerol 3-phosphate => Coenzyme A + LPA(18:3(9Z,12Z,15Z)/0:0); catalyst: Glycerol-3-phosphate acyltransferase 2, mitochondrial (Gpat2)
3. Transport: LPA(18:3(9Z,12Z,15Z)/0:0) [Mitochondrial Outer Membrane] => LPA(18:3(9Z,12Z,15Z)/0:0) [Endoplasmic Reticulum Membrane]
4. LPA(18:3(9Z,12Z,15Z)/0:0) + Erucoyl-CoA => Coenzyme A + PA(18:3(9Z,12Z,15Z)/22:1(13Z)); catalyst: 1-acylglycerol-3-phosphate O-acyltransferase 1
5. Water + PA(18:3(9Z,12Z,15Z)/22:1(13Z)) => DG(18:3(9Z,12Z,15Z)/22:1(13Z)/0:0) + Phosphate; catalyst: Lipin 2
6. Docosahexaenoyl-CoA + DG(18:3(9Z,12Z,15Z)/22:1(13Z)/0:0) => Coenzyme A + TG(18:3(9Z,12Z,15Z)/22:1(13Z)/22:6(4Z,7Z,10Z,13Z,16Z,19Z)); catalyst: Diacylglycerol O-acyltransferase (Dgat1)

Linked pathways:
Glycolysis via Dihydroxyacetone phosphate